PHENYLALANINE METABOLISM in an organism or community that the file does not name
Subsystem of Reduced_model_CF_ZeLa_P8_Bio148 (LewisLabUCSD/iCHO3K), a genome-scale metabolic model of an organism or community that the file does not name. It holds 10 reactions and 28 genes.

reaction | equation | compartment | EC | gene rule | PMID
Phenylacetaldehyde:NAD+ oxidoreductase Phenylalanine metabolism / Styrene degradation EC:1.2.1.5 EC:1.2.1.39 | h2o + NAD+ + phenylacetaldehyde <=> 2 H+ + NADH + phenylacetic acid | cytosol | - | Aldh1a3 or LOC100755596 or LOC100761706 or LOC100768654 or LOC100757658 or LOC100757371 or LOC100768367 or Aldh7a1 or Aldh9a1 or Aldh3b2 or Aldh1a2 or LOC100756470 or Aldh8a1 | -
aldehyde dehydrogenase (phenylacetaldehyde, NADP) | h2o + NADP+ + phenylacetaldehyde => 2 H+ + NADPH + phenylacetic acid | cytosol | 1.2.1.19, 1.2.1.5 | Aldh1a3 or LOC100755596 or LOC100757658 or LOC100757371 or Aldh3b2 or LOC100756470 | -
Catechol O-Methyltransferase | s-adenosyl-l-methionine + 3,4-dihydroxymandelate <=> H+ + s-adenosyl-l-homocysteine + 3-methoxy-4-hydroxymandelate | cytosol | - | Comt or LOC100751123 | -
Peroxidase | H+ [cytosol] + 2 h2o [cytosol] + H+ [endoplasmic reticulum] + 5,6-Dihydroxyindole [cytosol] <=> hydrogen peroxide [cytosol] + 2 h2o [endoplasmic reticulum] + dopamine o-quinone [cytosol] | several | - | LOC100757792 or Tpo or Prdx6 or Lpo or Epx | -
phenylalanine transaminase | 2-oxoglutarate + l-phenylalanine <=> l-glutamate(1-) + phenylpyruvate | cytosol | 2.6.1.1, 2.6.1.5, 2.6.1.57 | Got1 or Got1l1 | -
Phenylpyruvate:oxygen oxidoreductase (hydroxylating,decarboxylating) | o2 + phenylpyruvate => co2 + 2-hydroxyphenylacetate | cytosol | 1.13.11.27 | Hpd or Hpdl | -
phenylalanine transaminase (m) | 2-oxoglutarate + l-phenylalanine <=> l-glutamate(1-) + phenylpyruvate | mitochondrion | 2.6.1.1, 2.6.1.5, 2.6.1.57 | Tat or Got2 | -
L-Phenylalanine,tetrahydrobiopterin:oxygen oxidoreductase (4-hydroxylating) | o2 + l-phenylalanine + tetrahydrobiopterin => l-tyrosine + tetrahydrobiopterin-4a-carbinolamine | cytosol | - | Pah | -
L-Tyrosine:Oxygen Oxidoreductase | hydrogen peroxide + l-tyrosine => h2o + 3,4-dihydroxy-l-phenylalanine; L-Dopa | cytosol | - | LOC100752294 | -
L-Tyrosine, L-Dopa:Oxygen Oxidoreductase | o2 + l-tyrosine => h2o + l-dopaquinone | cytosol | - | LOC100752294 | -